Path2Models BMID000000140250: Taurine and hypotaurine metabolism
Organism: Bacillus anthracis str. Sterne
4 reactions and 7 genes.
The model assigns no subsystems; reactions are grouped by the KEGG pathway of their KEGG reaction, so a group may be only a fragment of its pathway. Arrows are two-way because the pipeline did not curate directions.

1. L-Alanine:NAD+ oxidoreductase (deaminating) (MNXR621_i), EC 1.4.1.1
   H2O + L-alanine zwitterion + NAD(+) ⇌ H(+) + NADH(2-) + NH4(+) + pyruvate  (intracellular)
   Genes: BAS0561 or BAS4521

2. L-glutamate:NAD+ oxidoreductase (deaminating) (MNXR32818_i), EC 1.4.1.2, 1.4.1.3, 1.4.1.4
   H2O + NAD(+) + L-glutamate ⇌ H(+) + NADH(2-) + NH4(+) + 2-oxoglutarate  (intracellular)
   Genes: BAS1401 or BAS0498 or BAS1454

3. acetyl-CoA:phosphate acetyltransferase (MNXR4502_i), EC 2.3.1.8
   CoA + acetyl phosphate(2-) ⇌ acetyl-CoA(4-) + phosphate  (intracellular)
   Genes: BAS5238

4. ATP:acetate phosphotransferase (MNXR390_i), EC 2.7.2.1, 2.7.2.15
   acetyl phosphate(2-) + ADP ⇌ acetate + ATP  (intracellular)
   Genes: BAS4535

Genes: BAS0561, BAS4521, BAS1401, BAS0498, BAS1454, BAS5238, BAS4535